Steroid biosynthesis in an organism or community that the file does not name
Subsystem of album_for_community (mishakula-group/Dechloromonas_agitata_GSM), a genome-scale metabolic model of an organism or community that the file does not name. It holds 3 reactions and 2 genes.
The model file names no subsystems; reactions are grouped by the subsystem or pathway that their identifiers have in BiGG, VMH, KEGG or MetaCyc, so a group may be only a fragment of its pathway.

- Adenosyl-L-methionine-c + Cycloartenol-c <-> H-e + Adenosyl-homocysteine-c + 24-Methylenecycloartanol-c in the cytosol. rxn07312 (EC 2.1.1.41), encoded by Malb_278.
- Adenosyl-L-methionine-c + Zymosterol-c <-> H-e + Adenosyl-homocysteine-c + Fecosterol-c in the cytosol. S-Adenosyl-L-methionine:zymosterol C-methyltransferase (EC 2.1.1.41), encoded by Malb_278.
- H2O-e + Cholesterol-ester-c <-> H-e + Carboxylic-acid-c + Cholesterol-c in the cytosol. cholesterol ester acylhydrolase (EC 3.1.1.13), encoded by Malb_4056.